Cardiolipin Biosynthesis CL(i-13:0/a-25:0/i-22:0/a-25:0) (SMP0056854, PW057775)

Organism: Homo sapiens
Category: Disease

Description:
Cardiolipin (CL) is an important component of the inner mitochondrial membrane where it constitutes about 20% of the total lipid composition. It is essential for the optimal function of numerous enzymes that are involved in mitochondrial energy metabolism. (Wikipedia) Cardiolipin biosynthesis occurs mainly in the mitochondria, but there also exists an alternative synthesis route for CDP-diacylglycerol that takes place in the endoplasmic reticulum. This second route may supplement this pathway. All membrane-localized enzymes are coloured dark green in the image. First, dihydroxyacetone phosphate (or glycerone phosphate) from glycolysis is used by the cytosolic enzyme glycerol-3-phosphate dehydrogenase [NAD(+)] to synthesize sn-glycerol 3-phosphate. Second, the mitochondrial outer membrane enzyme glycerol-3-phosphate acyltransferase esterifies an acyl-group to the sn-1 position of sn-glycerol 3-phosphate to form 1-acyl-sn-glycerol 3-phosphate (lysophosphatidic acid or LPA). Third, the enzyme 1-acyl-sn-glycerol-3-phosphate acyltransferase converts LPA into phosphatidic acid (PA or 1,2-diacyl-sn-glycerol 3-phosphate) by esterifying an acyl-group to the sn-2 position of the glycerol backbone. PA is then transferred to the inner mitochondrial membrane to continue cardiolipin synthesis. Fourth, magnesium-dependent phosphatidate cytidylyltransferase catalyzes the conversion of PA into CDP-diacylglycerol. Fifth, CDP-diacylglycerol--glycerol-3-phosphate 3-phosphatidyltransferase synthesizes phosphatidylglycerophosphate (PGP). Sixth, phosphatidylglycerophosphatase and protein-tyrosine phosphatase dephosphorylates PGP to form phosphatidylglycerol (PG). Last, cardiolipin synthase catalyzes the synthesis of cardiolipin by transferring a phosphatidyl group from a second CDP-diacylglycerol to PG. It requires a divalent metal cation cofactor. Newly synthesized cardiolipins undergo remodeling, a process carried out by the enzyme tafazzin. A mutated tafazzin gene disrupts this post-synthetic remodeling and causes Barth syndrome (BTHS), an X-linked human disease (PMID: 16973164). BTHS patients seem to lack acyl specificity and consequently, many potential cardiolipin species can exist (PMID: 16226238).

Proteins:
Phosphatidate cytidylyltransferase 2 (CDS2, O95674); Cardiolipin synthase (CRLS1, Q9UJA2); CDP-diacylglycerol--glycerol-3-phosphate 3-phosphatidyltransferase, mitochondrial (PGS1, Q32NB8); Glycerol-3-phosphate acyltransferase 1, mitochondrial (GPAM, Q9HCL2); Glycerol-3-phosphate dehydrogenase [NAD(+)], cytoplasmic (GPD1, P21695); Phosphatidylglycerophosphatase and protein-tyrosine phosphatase 1 (PTPMT1, Q8WUK0); 1-acyl-sn-glycerol-3-phosphate acyltransferase epsilon (AGPAT5, Q9NUQ2)

Metabolites:
Anteisopentacosanoyl-CoA; CDP-DG(i-13:0/a-25:0); CDP-DG(i-22:0/a-25:0); CL(i-13:0/a-25:0/i-22:0/a-25:0); Coenzyme A; Cytidine monophosphate; Cytidine triphosphate; Dihydroxyacetone phosphate; Glycerol 3-phosphate; Hydrogen Ion; Isotridecanoyl-CoA; LPA(i-13:0/0:0); NAD; NADH; PA(i-13:0/a-25:0); PG(i-13:0/a-25:0); PGP(i-13:0/a-25:0); Phosphate; Pyrophosphate; Water

Reactions:
1. NADH + Dihydroxyacetone phosphate + Hydrogen Ion => NAD + Glycerol 3-phosphate; catalysed by Glycerol-3-phosphate dehydrogenase [NAD(+)], cytoplasmic (GPD1)
2. Isotridecanoyl-CoA + Glycerol 3-phosphate => Coenzyme A + LPA(i-13:0/0:0); catalysed by Glycerol-3-phosphate acyltransferase 1, mitochondrial (GPAM)
3. LPA(i-13:0/0:0) + Anteisopentacosanoyl-CoA => Coenzyme A + PA(i-13:0/a-25:0); catalysed by 1-acyl-sn-glycerol-3-phosphate acyltransferase epsilon (AGPAT5)
4. Cytidine triphosphate + PA(i-13:0/a-25:0) => CDP-DG(i-13:0/a-25:0) + Pyrophosphate; catalysed by Phosphatidate cytidylyltransferase 2 (CDS2); EC 2.7.7.41
5. CDP-DG(i-13:0/a-25:0) + Glycerol 3-phosphate => Cytidine monophosphate + PGP(i-13:0/a-25:0); catalysed by CDP-diacylglycerol--glycerol-3-phosphate 3-phosphatidyltransferase, mitochondrial (PGS1); EC 2.7.8.5
6. Water + PGP(i-13:0/a-25:0) => PG(i-13:0/a-25:0) + Phosphate; catalysed by Phosphatidylglycerophosphatase and protein-tyrosine phosphatase 1 (PTPMT1)
7. PG(i-13:0/a-25:0) + CDP-DG(i-22:0/a-25:0) => Cytidine monophosphate + CL(i-13:0/a-25:0/i-22:0/a-25:0); catalysed by Cardiolipin synthase (CRLS1)

Linked pathways:
Glycolysis via Dihydroxyacetone phosphate

References:
PMID 16678169, PMID 21173190, PMID 22409430, PMID 18238778, PMID 16460752, PMID 24549054, PMID 7772607, PMID 14702039, PMID 17974005